L-methionine salvage from L-homocysteine in an organism or community that the file does not name
Subsystem of 382_genome (pavan-kumar-s/community_modelling), a genome-scale metabolic model of an organism or community that the file does not name. It holds 3 reactions and 2 genes.

1. 5-Methyltetrahydrofolate:L-homocysteine S-methyltransferase (rxn00693_c0), EC 2.1.1.13
   Homocysteine + 5-Methyltetrahydrofolate => L-Methionine + Tetrahydrofolate  (cytosol)
   Genes: NODE_1_2810781_2814377

2. Trimethylaminoacetate:L-homosysteine S-methyltransferase (rxn02028_c0), EC 2.1.1.5
   Homocysteine + BET => L-Methionine + Dimethylglycine  (cytosol)
   Genes: NODE_1_2810781_2814377

3. 5-methyltetrahydropteroyltri-L-glutamate:L-selenohomocysteine Se-methyltransferase (rxn16206_c0), EC 2.1.1.14
   5-Methyltetrahydropteroyltri-L-glutamate + Selenohomocysteine <=> Tetrahydropteroyltri-L-glutamate + Selenomethionine  (cytosol)
   Genes: NODE_1_2573160_2575412 or NODE_1_2810781_2814377

Genes: NODE_1_2810781_2814377, NODE_1_2573160_2575412